AGORA2 Klebsiella pneumoniae VAKPC297: Aminosugar metabolism
Organism: Klebsiella pneumoniae VAKPC297
17 reactions and 27 genes.
Reactions are grouped by the subsystem they have in other AGORA2 strains.

1. CDPglucose 4,6-hydro-lyase (CDPGHL), EC 4.2.1.45
   CDPglucose => CDP-4-dehydro-6-deoxy-D-glucose + H2O  (cytoplasm)
   Genes: HK45_RS21165 or WP_004151699.1

2. UDPglucosamine 4-epimerase (G4E)
   UDP-glucosamine <=> UDP-galactosamine  (cytoplasm)
   Genes: HK45_RS16715 or WP_002895150.1

3. UDPgalactopyranose mutase (UDPGALM), EC 5.4.99.9
   UDP-D-galactose(2-) => UDP-D-galacto-1,4-furanose  (cytoplasm)
   Genes: HK45_RS14540 or WP_004207468.1

4. Phosphoacetylglucosamine Mutase (ACGAMPM), EC 5.4.2.3
   N-acetyl-D-glucosamine 6-phosphate(2-) <=> N-Acetyl-D-glucosamine 1-phosphate  (cytoplasm)
   Genes: WP_004151380.1 or HK45_RS17800

5. UDP-N-Acetylglucosamine Diphosphorylase (UAGDP), EC 2.7.7.23
   N-Acetyl-D-glucosamine 1-phosphate + H+ + UTP => Diphosphate + UDP-N-acetyl-alpha-D-glucosamine(2-)  (cytoplasm)
   Genes: 1284831.3.1352_5_4.peg

6. UDP-N-acetylglucosamine 2-epimerase (UAG2E), EC 5.1.3.14
   UDP-N-acetyl-alpha-D-glucosamine(2-) <=> UDP-N-acetyl-D-mannosamine  (cytoplasm)
   Genes: HK45_RS21480

7. UDP-N-acetyl-D-mannosamine oxidoreductase (UACMAMO), EC 1.1.1.336
   H2O + 2 NAD+ + UDP-N-acetyl-D-mannosamine => 3 H+ + 2 NADH + UDP-N-acetyl-D-mannosaminouronate  (cytoplasm)
   Genes: WP_002883302.1 or HK45_RS21475

8. UDP-N-acetyl-D-glucosamine 2-epimerase (Hydrolysis) (UAG2EMA), EC 3.2.1.183, 5.1.3.14, 5.1.3.7
   H2O + UDP-N-acetyl-alpha-D-glucosamine(2-) <=> N-acetyl-D-mannosamine + H+ + UDP  (cytoplasm)
   Genes: HK45_RS21480

9. N-Acetyl-D-Mannosamine Kinase (AMANK), EC 2.7.1.60
   N-acetyl-D-mannosamine + ATP => N-acetyl-D-mannosamine 6-phosphate(2-) + ADP + H+  (cytoplasm)
   Genes: HK45_RS00955

10. N-acetylmannosamine 6-phosphate epimerase (AMANAPEr), EC 5.1.3.9
   N-acetyl-D-mannosamine 6-phosphate(2-) <=> N-acetyl-D-glucosamine 6-phosphate(2-)  (cytoplasm)
   Genes: HK45_RS25295 or WP_002918463.1

11. N-Acetylglucosamine-6-Phosphate Deacetylase (AGDC), EC 3.5.1.25
   N-acetyl-D-glucosamine 6-phosphate(2-) + H2O => Acetate + D-Glucosamine 6-phosphate  (cytoplasm)
   Genes: WP_002894747.1 or HK45_RS15375

12. Glucosamine-6-Phosphate Deaminase (G6PDA), EC 3.5.99.6
   D-Glucosamine 6-phosphate + H2O => D-Fructose 6-phosphate + Ammonium  (cytoplasm)
   Genes: WP_002894749.1 or WP_004151545.1 or HK45_RS15370

13. Glutamine-Fructose-6-Phosphate Transaminase (GF6PTA), EC 2.6.1.16
   D-Fructose 6-phosphate + L-glutamine => D-Glucosamine 6-phosphate + L-glutamate  (cytoplasm)
   Genes: 1284831.3.1353.peg or 1284831.3.5076.peg

14. N-Acetyl-D-mannosamine 6-phosphate hydrolase (AMAPH)
   N-acetyl-D-mannosamine + phosphate <=> N-acetyl-D-mannosamine 6-phosphate(2-) + H2O  (cytoplasm)
   Genes: WP_002911505.1

15. UDP-N-Acetylglucosamine 4-Epimerase (UAG4E), EC 5.1.3.7
   UDP-N-acetyl-alpha-D-glucosamine(2-) <=> UDP-N-acetyl-D-galactosamine(2-)  (cytoplasm)
   Genes: HK45_RS16715 or WP_002895150.1 or HK45_RS16715

16. UDP-N-acetylglucosamine acyltransferase (UAGAAT), EC 2.3.1.129
   (R)-3-Hydroxytetradecanoyl-[acyl-carrier protein] + UDP-N-acetyl-alpha-D-glucosamine(2-) <=> acyl carrier protein + UDP-3-O-(3-hydroxytetradecanoyl)-N-acetylglucosamine  (cytoplasm)
   Genes: HK45_RS16625 or WP_002889371.1

17. UDP-N-acetylglucosamine 1-carboxyvinyltransferase (EC 2.5.1.7) (UAGCVT_r)
   Phosphoenolpyruvate + UDP-N-acetyl-alpha-D-glucosamine(2-) <=> phosphate + UDP-N-acetyl-3-O-(1-carboxyvinyl)-D-glucosamine  (cytoplasm)
   Genes: HK45_RS25435 or WP_002918382.1